One subsystem of 123 (SBRG/bigg_models), a genome-scale metabolic model of an organism or community that the file does not name: 6 reactions and 10 genes.

1. Glutaminase, EC 1.4.1.13, 1.4.7.1, 3.5.1.2
   L-Glutamine + H2O => L-Glutamate + Ammonium  (periplasm)
   Genes: EC55989_3250

2. Glutamine synthetase, EC 6.3.1.2
   ATP + L-Glutamate + Ammonium => Phosphate + H+ + ADP + L-Glutamine  (cytosol)
   Genes: EC55989_4345 or EC55989_1459

3. Glutaminase, EC 1.4.1.13, 1.4.7.1, 3.5.1.2
   H2O + L-Glutamine => L-Glutamate + Ammonium  (cytosol)
   Genes: EC55989_1985 or EC55989_0498 or EC55989_1657

4. Glutamate Decarboxylase, EC 4.1.1.15
   L-Glutamate + H+ => 4-Aminobutanoate + CO2  (cytosol)
   Genes: EC55989_1625 or EC55989_1625

5. Glutamate dehydrogenase (NADP), EC 1.4.1.13, 1.4.1.3, 1.4.1.4
   NADP+ + L-Glutamate + H2O <=> 2-Oxoglutarate + NADPH + Ammonium + H+  (cytosol)
   Genes: EC55989_1928

6. Glutamate synthase (NADPH), EC 1.4.1.13
   2-Oxoglutarate + NADPH + H+ + L-Glutamine => 2 L-Glutamate + NADP+  (cytosol)
   Genes: EC55989_3630 and EC55989_3631

Subsystem: Glutamate Metabolism